Organism: Escherichia coli (strain MS 21-1)
Category: Metabolite Pathway / Metabolic
Propagated by homology from SMP0653515

## Description
The metabolism of 1-Acyl-sn-glycero-3-phosphoethanolamine compounds represents a tightly coordinated sequence of biosynthetic and degradative processes that connect lipid metabolism with central carbon pathways such as glycolysis. The pathway typically begins with the formation of glycerol 3-phosphate, generated through the NADPH-dependent reduction of dihydroxyacetone phosphate (DHAP) by glycerol-3-phosphate dehydrogenase, linking the lipid pathway to glycolytic intermediates. This glycerol 3-phosphate then serves as a foundational scaffold for phospholipid biosynthesis. In the first acylation step, glycerol-3-phosphate acyltransferase transfers an acyl group from a corresponding acyl-CoA (such as lauroyl-, myristoyl-, or palmitoyl-CoA) to the sn-1 position, producing a lysophosphatidic acid (LysoPA) species. A second acyl chain, typically unsaturated, is added at the sn-2 position by 1-acylglycerol-3-phosphate O-acyltransferase, forming a fully acylated phosphatidic acid (PA). This PA is then activated by CDP-diglyceride synthetase using cytidine triphosphate (CTP) to yield CDP-diacylglycerol (CDP-DG), a key intermediate in the biosynthesis of phospholipids. Through the action of phosphatidylserine synthase, L-serine is incorporated to form phosphatidylserine (PS), which is subsequently decarboxylated by phosphatidylserine decarboxylase to produce phosphatidylethanolamine (PE). This PE can then undergo N-acylation of its ethanolamine headgroup, catalyzed by phospholipase A1, which transfers an additional acyl group (often saturated) from an acyl-CoA to form 1-Acyl-sn-glycero-3-phosphoethanolamine (N-acyl-PE). At this point, the N-acyl-PE molecule may function as a membrane-associated signaling or structural lipid. However, it can also be routed back into central metabolism. Glycerophosphoryl diester phosphodiesterase hydrolyzes the compound to yield 1-acyl-sn-glycerol 3-phosphate, ethanolamine, and a proton. The liberated ethanolamine is further catabolized by ethanolamine ammonia-lyase, which converts it into acetaldehyde and ammonia. Acetaldehyde is then oxidized by acetaldehyde dehydrogenase in the presence of NAD⁺ and Coenzyme A to form acetyl-CoA, a core metabolic intermediate that feeds directly into the TCA cycle or glycolysis via the acetyl-CoA.

Pathway: 2-Acyl-sn-glycero-3-phosphoethanolamine (N-C14:0) metabolism (SMP0677390)